Reactions with no subsystem in Prosthecochloris aestuarii (strain DSM 271 / SK 413) (part 3 of 4)
Subsystem of Path2Models BMID000000140547, a genome-scale metabolic model of Prosthecochloris aestuarii (strain DSM 271 / SK 413). It holds 572 reactions and 367 genes.

reaction | equation | compartment | EC | gene rule | PMID
MNXR64056_i | H(+) + a cis,cis-delta7,25-3-oxo-C44:2-[acp] + NADPH <=> a cis,cis-delta7,25-3-hydroxyC44:2-[acp] + NADP(+) | intracellular | 1.1.1.100 | MetaCyc_GHUT_182_MONOMER | -
MNXR62742_i | H(+) + NADPH + a 3-oxo-docosapentaenoyl [acp] <=> NADP(+) + 3R-hydroxy-docosapentaenoyl [acp] | intracellular | 1.1.1.100 | - | -
MNXR20969_i | H(+) + a 3-oxo-cis-Δ9-hexadecenoyl-[acp] + NADPH <=> a 3R-hydroxy cis Δ9-hexadecenoyl-[acp] + NADP(+) | intracellular | 1.1.1.100 | - | -
MNXR20970_i | a 3R-hydroxy cis Δ9-hexadecenoyl-[acp] <=> a trans-Δ3-cis-Δ9-hexadecenoyl-[acp] + H2O | intracellular | 4.2.1.59 | - | -
MNXR23864_i | H(+) + NADPH + a 3-oxo-hexanoyl-[acp] <=> an (R)-3-hydroxyhexanoyl-[acp] + NADP(+) | intracellular | 1.1.1.100 | - | -
MNXR23865_i | H2O + a trans hex-2-enoyl-[acp] <=> an (R)-3-hydroxyhexanoyl-[acp] | intracellular | 4.2.1.59 | - | -
MNXR62733_i | H(+) + NADPH + 3-oxo-eicosatrienoyl-CoA <=> NADP(+) + 3-hydroxy-eicosatrienoyl-CoA | intracellular | 1.1.1.100 | MetaCyc_GHUT_182_MONOMER | -
MNXR23861_i | H(+) + NADPH + an acetoacetyl-[acp] <=> NADP(+) + a (R)-3-hydroxybutanoyl-[acp] | intracellular | 1.1.1.100 | MetaCyc_GHUT_182_MONOMER | -
MNXR20006_i | H2O + a crotonyl-[acp] <=> a (R)-3-hydroxybutanoyl-[acp] | intracellular | 4.2.1.59 | - | -
MNXR62989_i | H(+) + NADPH + 3-oxo-docosapentaenoyl-CoA <=> NADP(+) + 3-hydroxy-docosapentaenoyl-CoA | intracellular | 1.1.1.100 | MetaCyc_GHUT_182_MONOMER | -
squalene synthase | H(+) + 2 Farnesyl diphosphate + NADPH <=> 2 diphosphate(3-) + squalene + NADP(+) | intracellular | 2.5.1.21 | MetaCyc_GHUT_1552_MONOMER | -
MNXR9544_i | diphosphate(3-) + precursor Z <=> GTP | intracellular | 4.1.99.18 | MetaCyc_GHUT_2175_MONOMER | -
diphosphate phosphohydrolase | H(+) + 2 phosphate <=> diphosphate(3-) + H2O | intracellular | 3.6.1.1 | MetaCyc_GHUT_938_MONOMER or MetaCyc_GHUT_1416_MONOMER | -
MNXR63945_i | H(+) + diphosphate(3-) + GTP <=> H(+) + guanosine 3'-diphosphate 5'-triphosphate + H2O | intracellular | 3.1.7.2 | MetaCyc_GHUT_1873_MONOMER | -
MNXR20176_i | a biotinylated [BCCP monomer] + diphosphate(3-) + AMP <=> a [biotin-carboxyl-carrier protein monomer] + ATP + biotin | intracellular | 6.3.4.15 | MetaCyc_GHUT_1520_MONOMER or MetaCyc_GHUT_2240_MONOMER | -
MNXR49040_i | H(+) + biotin + 2 5'-deoxyadenosine + 2 L-methionine zwitterion + an unsulfurated sulfur acceptor <=> dethiobiotin(1-) + 2 S-adenosyl-L-methionine + S-sulfanyl-[acceptor] | intracellular | 2.8.1.6 | MetaCyc_GHUT_2239_MONOMER | -
MNXR49860_i | H(+) + S-adenosyl-L-homocysteine + 5'-deoxyadenosine + L-methionine zwitterion + an unsulfurated sulfur acceptor + 2-methylthio-N-6-isopentyl adenosine-37 tRNA <=> 2 S-adenosyl-L-methionine + N-6-isopentyl adenosine-37 tRNA + S-sulfanyl-[acceptor] | intracellular | 2.8.1.- | MetaCyc_GHUT_2047_MONOMER | -
MNXR9218_i | 2 H(+) + S-adenosyl-L-homocysteine + cobalt-precorrin-6A <=> S-adenosyl-L-methionine + cobalt-precorrin-5B | intracellular | 2.1.1.195 | MetaCyc_GHUT_1322_MONOMER | -
MNXR9226_i | H2O + cobalt-precorrin-5A <=> H(+) + cobalt-precorrin-5B + acetaldehyde | intracellular | 3.7.1.12 | MetaCyc_GHUT_1324_MONOMER | -
fluoroacetaldehyde:L-threonine aldehydetransferase | 4-fluoro-L-threonine zwitterion + acetaldehyde <=> L-threonine zwitterion + fluoroacetaldehyde | intracellular | 2.2.1.8 | - | -
fluoroacetaldehyde:NAD+ oxidoreductase | H2O + fluoroacetaldehyde + NAD(+) <=> 2 H(+) + NADH(2-) + fluoroacetate | intracellular | 1.2.1.69 | - | -
MNXR23953_i | H(+) + NADH(2-) + a trans tetradec-2-enoyl-[acp] <=> a myristoyl-[acp] + NAD(+) | intracellular | 1.3.1.9 | - | -
MNXR63797_i | H(+) + a myristoyl-[acp] + malonyl-CoA <=> CoA + CO(2) + a 3-oxo-palmitoyl-[acp] | intracellular | 2.3.1.41 | MetaCyc_GHUT_180_MONOMER or MetaCyc_GHUT_184_MONOMER | -
MNXR37885_i | CO(2) + a 3-oxo-palmitoyl-[acp] + holo-[acyl-carrier protein] <=> a myristoyl-[acp] + a malonyl-[acp] | intracellular | 2.3.1.41 | - | -
MNXR37201_i | holo-[acyl-carrier protein] + Kdo2-lipid A(6-) <=> (KDO)2-(lauroyl)-lipid IVA + a myristoyl-[acp] | intracellular | 2.3.1.- | MetaCyc_GHUT_358_MONOMER | -
MNXR64020_i | a cis-delta11-3-oxo-C30:1-[acp] + CO(2) + holo-[acyl-carrier protein] <=> a cis-delta9-C28:1-[acp] + a malonyl-[acp] | intracellular | 2.3.1.41 | MetaCyc_GHUT_184_MONOMER | -
MNXR64045_i | a cis-delta5-C24:1-[acp] + a malonyl-[acp] <=> a cis-delta7-3-oxo-C26:1-[acp] + CO(2) + holo-[acyl-carrier protein] | intracellular | 2.3.1.41 | MetaCyc_GHUT_184_MONOMER | -
MNXR64034_i | a cis-delta11-C30:1-[acp] + a malonyl-[acp] <=> a cis-delta13-3-oxo-C32:1-[acp] + CO(2) + holo-[acyl-carrier protein] | intracellular | 2.3.1.41 | MetaCyc_GHUT_184_MONOMER | -
MNXR64047_i | a cis-delta13-C32:1-[acp] + a malonyl-[acp] <=> a cis-delta15-3-oxo-C34:1-[acp] + CO(2) + holo-[acyl-carrier protein] | intracellular | 2.3.1.41 | MetaCyc_GHUT_184_MONOMER | -
MNXR64038_i | a cis-docos-3-enoyl-[acp] + a malonyl-[acp] <=> a cis-delta5-3-oxo-C24:1-[acp] + CO(2) + holo-[acyl-carrier protein] | intracellular | 2.3.1.41 | MetaCyc_GHUT_184_MONOMER | -
MNXR61508_i | CO(2) + a 3-oxoacyl-[acp] + holo-[acyl-carrier protein] <=> a malonyl-[acp] + acyl-[acyl-carrier protein] | intracellular | 2.3.1.41 | MetaCyc_GHUT_180_MONOMER or MetaCyc_GHUT_184_MONOMER | -
MNXR47463_i | CO(2) + an acetoacetyl-[acp] + holo-[acyl-carrier protein] <=> acetyl-[acyl-carrier protein] + a malonyl-[acp] | intracellular | 2.3.1.41 | - | -
MNXR36778_i | a 3-oxo-cis-vaccenoyl-[acp] + CO(2) + holo-[acyl-carrier protein] <=> a palmitoleoyl-[acp] + a malonyl-[acp] | intracellular | 2.3.1.179 | - | -
MNXR37790_i | a 3-oxo-petroslinoyl-[acp] + CO(2) + holo-[acyl-carrier protein] <=> a Δ4-hexadecenoyl-[acp] + a malonyl-[acp] | intracellular | - | - | -
MNXR62017_i | H(+) + holo-[acyl-carrier protein] + malonyl-CoA <=> CoA + a malonyl-[acp] | intracellular | 2.3.1.39 | MetaCyc_GHUT_183_MONOMER | -
acyl-[acyl-carrier-protein]:NAD+ oxidoreductase | H(+) + NADH(2-) + a trans-2-enoyl-[acyl-carrier protein] <=> NAD(+) + acyl-[acyl-carrier protein] | intracellular | 1.3.1.9 | MetaCyc_GHUT_1723_MONOMER | -
MNXR23934_i | H(+) + NADH(2-) + a trans-octadec-2-enoyl-[acp] <=> a stearoyl-[acp] + NAD(+) | intracellular | 1.3.1.9 | - | -
MNXR63775_i | H2O + a stearoyl-[acp] <=> H(+) + stearate + holo-[acyl-carrier protein] | intracellular | 3.1.2.14 | - | -
MNXR23949_i | H(+) + NADH(2-) + a trans hex-2-enoyl-[acp] <=> a hexanoyl-[acp] + NAD(+) | intracellular | 1.3.1.9 | - | -
MNXR63793_i | H(+) + a hexanoyl-[acp] + malonyl-CoA <=> CoA + CO(2) + a 3-oxo-octanoyl-[acp] | intracellular | 2.3.1.41 | MetaCyc_GHUT_180_MONOMER or MetaCyc_GHUT_184_MONOMER | -
RXN-13824 | precorrin-6B + S-adenosyl-L-methionine <=> precorrin-7: C44H52N4O14 + S-adenosyl-L-homocysteine + CO(2) + 3 H(+) | intracellular | - | MetaCyc_GHUT_1325_MONOMER | -
MNXR19361_i | H(+) + S-adenosyl-L-homocysteine + a protein L-β-isoaspartate α-methyl ester <=> S-adenosyl-L-methionine + a [protein]-L-β-isoaspartate | intracellular | 2.1.1.77 | MetaCyc_GHUT_350_MONOMER | -
MNXR5286_i | H(+) + 2 S-adenosyl-L-homocysteine + precorrin-2(7-) <=> 2 S-adenosyl-L-methionine + uroporphyrinogen III(8-) | intracellular | 2.1.1.107 | MetaCyc_GHUT_26_MONOMER | -
MNXR37815_i | H(+) + S-adenosyl-L-homocysteine + cobalt-precorrin-3 <=> S-adenosyl-L-methionine + cobalt-precorrin-2 | intracellular | 2.1.1.151 | MetaCyc_GHUT_1327_MONOMER | -
MNXR57541_i | H(+) + S-adenosyl-L-homocysteine + N1-methylguanine9 in tRNA <=> guanine9 in tRNA + S-adenosyl-L-methionine | intracellular | 2.1.1.221 | MetaCyc_GHUT_1052_MONOMER | -
MNXR57540_i | H(+) + S-adenosyl-L-homocysteine + N1-methylguanine37 in tRNA <=> guanine37 in tRNA + S-adenosyl-L-methionine | intracellular | 2.1.1.228 | MetaCyc_GHUT_1052_MONOMER | -
MNXR20781_i | S-adenosyl-L-methionine + an inactive ribonucleoside triphosphate reductase <=> an active ribonucleoside triphosphate reductase + 5'-deoxyadenosine + L-methionine zwitterion | intracellular | 1.97.1.- | MetaCyc_GHUT_942_MONOMER | -
MNXR57577_i | 3 H(+) + 5'-deoxyadenosine + formate + L-methionine zwitterion + 4-amino-2-methyl-5-phosphonatomethylpyrimidine(2-) + carbon monoxide <=> S-adenosyl-L-methionine + 5-amino-1-(5-phosphonato-D-ribosyl)imidazol-3-ium | intracellular | 4.1.99.17 | MetaCyc_GHUT_1606_MONOMER | -
S-Adenosyl-L-methionine:unsaturated-phospholipid methyltransferase (cyclizing) | H(+) + S-adenosyl-L-homocysteine + a phospholipid cyclopropane fatty acid <=> a phospholipid olefinic fatty acid + S-adenosyl-L-methionine | intracellular | 2.1.1.79 | MetaCyc_GHUT_933_MONOMER or MetaCyc_GHUT_1399_MONOMER | -
RXN-13826 | precorrin-7: C44H52N4O14 + S-adenosyl-L-methionine <=> precorrin-8X(7-) + S-adenosyl-L-homocysteine + 2 H(+) | intracellular | - | MetaCyc_GHUT_1325_MONOMER | -
MNXR49698_i | S-adenosyl-L-homocysteine + a methylated methyl acceptor <=> S-adenosyl-L-methionine + a demethylated methyl acceptor | intracellular | 2.1.1.- | - | -
S-adenosyl-L-methionine:fluoride adenosyltransferase | 5'-deoxy-5'-fluoroadenosine + L-methionine zwitterion <=> S-adenosyl-L-methionine + fluoride | intracellular | 2.5.1.63 | MetaCyc_GHUT_1879_MONOMER | -
MNXR24845_i | S-adenosyl-L-homocysteine + N7-methylguanine46 in tRNA <=> guanine46 in tRNA + S-adenosyl-L-methionine | intracellular | 2.1.1.33 | MetaCyc_GHUT_1020_MONOMER | -
MNXR56999_i | H(+) + a 2'-O-methylguanosine18 in tRNA + S-adenosyl-L-homocysteine <=> S-adenosyl-L-methionine + a guanosine18 in tRNA | intracellular | 2.1.1.34 | MetaCyc_GHUT_964_MONOMER | -
MNXR710_i | H(+) + S-adenosyl-L-homocysteine + menaquinol-8 <=> S-adenosyl-L-methionine + 2-demethylmenaquinol-8 | intracellular | 2.1.1.163 | MetaCyc_GHUT_446_MONOMER | -
MNXR55224_i | H(+) + 1,4-dihydroxy-2-naphthoate + all-trans-Octaprenyl diphosphate <=> diphosphate(3-) + CO(2) + 2-demethylmenaquinol-8 | intracellular | 2.5.1.74 | MetaCyc_GHUT_1654_MONOMER | -
MNXR22552_i | NADH(2-) + CO(2) + D-ribulose 5-phosphate(2-) <=> 6-phosphonatooxy-D-gluconate + NAD(+) | intracellular | 1.1.1.- | - | -
MNXR23952_i | H(+) + NADH(2-) + a trans dodec-2-enoyl-[acp] <=> a dodecanoyl-[acp] + NAD(+) | intracellular | 1.3.1.9 | - | -
MNXR26379_i | 2 H(+) + NADH(2-) + urate <=> 9H-xanthine + H2O + NAD(+) | intracellular | 1.17.1.4 | - | -
Hydrogen:NAD+ oxidoreductase | H(+) + NADH(2-) <=> NAD(+) + H2 | intracellular | 1.12.1.2, 1.8.1.15 | MetaCyc_GHUT_1974_MONOMER | -
MNXR62576_i | 2 H(+) + a reduced hydrogenase 3 <=> an oxidized hydrogenase 3 + H2 | intracellular | - | MetaCyc_GHUT_1974_MONOMER | -
MNXR22038_i | H(+) + a reduced hydrogenase 3 + CO(2) <=> an oxidized hydrogenase 3 + formate | intracellular | - | - | -
Formyl-L-methionyl peptide amidohydrolase | H2O + formyl-L-methionyl peptide <=> H(+) + formate + methionyl peptide | intracellular | 3.5.1.88 | MetaCyc_GHUT_1616_MONOMER | -
GTP 7,8-8,9-dihydrolase | H2O + GTP <=> H(+) + formate + 7,8-dihydroneopterin 3'-triphosphate(4-) | intracellular | 3.5.4.16 | MetaCyc_GHUT_892_MONOMER | -
glycinamide ribonucleotide transformylase | H(+) + N(2)-formyl-N(1)-(5-phospho-D-ribosyl)glycinamide(2-) + ADP + phosphate <=> ATP + formate + N(1)-(5-phospho-D-ribosyl)glycinamide(1-) | intracellular | 2.1.2.- | MetaCyc_GHUT_1746_MONOMER | -
MNXR20704_i | H2O + octanal + NAD(+) <=> 2 H(+) + NADH(2-) + octanoate | intracellular | 1.2.1.3 | MetaCyc_GHUT_1905_MONOMER or MetaCyc_GHUT_1966_MONOMER | -
MNXR37719_i | 5,6,7,8-tetrahydrobiopterin + NAD(+) <=> H(+) + NADH(2-) + 7,8-dihydrobiopterin | intracellular | 1.5.1.- | MetaCyc_GHUT_2191_MONOMER | -
MNXR37718_i | 4a-hydroxytetrahydrobiopterin <=> H2O + 7,8-dihydrobiopterin | intracellular | 4.2.1.96 | MetaCyc_GHUT_1728_MONOMER | -
MNXR23378_i | H(+) + NADH(2-) + a [glycine-cleavage complex H protein] N6-lipoyl-L-lysine <=> a [glycine-cleavage complex H protein] N6-dihydrolipoyl-L-lysine + NAD(+) | intracellular | 1.8.1.4 | MetaCyc_GHUT_1480_MONOMER or MetaCyc_GHUT_1864_MONOMER | -
MNXR20390_i | a [glycine-cleavage complex H protein] N6-aminomethyldihydrolipoyl-L-lysine + (6S)-5,6,7,8-tetrahydrofolate <=> a [glycine-cleavage complex H protein] N6-dihydrolipoyl-L-lysine + NH4(+) + (6R)-5,10-methylenetetrahydrofolate | intracellular | 2.1.2.10 | MetaCyc_GHUT_1864_MONOMER | -
MNXR37222_i | 4 H(+) + H2O + 4 porphobilinogen(1-) <=> 4 H(+) + 4 NH4(+) + hydroxymethylbilane | intracellular | 2.5.1.61 | MetaCyc_GHUT_1584_MONOMER | -
MNXR32575_i | H2O + uroporphyrinogen III(8-) <=> hydroxymethylbilane | intracellular | 4.2.1.75 | MetaCyc_GHUT_1585_MONOMER | -
RCH2NH2:oxygen oxidoreductase(deaminating)(flavin-containing) | H2O + dioxygen + an alkylamine <=> H(+) + NH4(+) + hydrogen peroxide + aldehyde | intracellular | 1.4.3.10, 1.4.3.12, 1.4.3.21, 1.4.3.22, 1.4.3.4, 1.4.3.5, 1.4.3.8 | MetaCyc_GHUT_333_MONOMER or MetaCyc_GHUT_1982_MONOMER | -
MNXR24226_i | H(+) + NH4(+) <=> NH4(+) | intracellular | - | - | -
L-glutamate:ferredoxin oxidoreductase (deaminating) | 3 H(+) + NH4(+) + 2 reduced ferredoxin + 2-oxoglutarate <=> 2 oxidized ferredoxin + H2O + L-glutamate | intracellular | 1.4.7.1 | MetaCyc_GHUT_630_MONOMER or MetaCyc_GHUT_2132_MONOMER or MetaCyc_GHUT_629_MONOMER | -
MNXR63001_i | L-glutamate + N-acetylglutaminylglutamine amide <=> L-glutamine zwitterion + N-acetylglutaminylglutamine | intracellular | - | MetaCyc_GHUT_2202_MONOMER | -
MNXR63000_i | H(+) + CoA + H2O + N-acetylglutaminylglutamine <=> acetyl-CoA(4-) + 2 L-glutamine zwitterion | intracellular | - | MetaCyc_GHUT_114_MONOMER | -
MNXR61853_i | CoA + a [methyl-Co(III) corrinoid Fe-S protein] + carbon monoxide <=> acetyl-CoA(4-) + a [Co(I) corrinoid Fe-S protein] | intracellular | 2.3.1.169 | MetaCyc_GHUT_521_MONOMER | -
MNXR37110_i | ATP + an N10-formyl-tetrahydrofolate + L-glutamate <=> ADP + an N10-formyl-tetrahydrofolate + phosphate | intracellular | 6.3.2.17 | MetaCyc_GHUT_405_MONOMER | -
MNXR22733_i | 5,10-methenyl-tetrahydropteroyl-[γ-Glu](n) + H2O <=> an N10-formyl-tetrahydrofolate | intracellular | 3.5.4.9 | MetaCyc_GHUT_1215_MONOMER | -
MNXR37935_i | a 5,10-methylene-tetrahydrofolate + ATP + L-glutamate <=> a 5,10-methylene-tetrahydrofolate + ADP + phosphate | intracellular | 6.3.2.17 | MetaCyc_GHUT_405_MONOMER | -
MNXR37108_i | a tetrahydrofolate-glutamate + ATP + L-glutamate <=> a tetrahydrofolate-glutamate + ADP + phosphate | intracellular | 6.3.2.17 | MetaCyc_GHUT_405_MONOMER | -
4-(phosphonooxy)threonine:NAD oxidoreductase | NADH(2-) + 3-ammonio-2-oxopropyl phosphate(1-) + CO(2) <=> 4-(phosphonooxy)-L-threonine + NAD(+) | intracellular | 1.1.1.262 | MetaCyc_GHUT_742_MONOMER | -
MNXR62107_i | H2O + NAD(+) + a primary alcohol <=> H(+) + NADH(2-) + alkyl hydroperoxide | intracellular | 1.8.1.- | MetaCyc_GHUT_52_MONOMER or MetaCyc_GHUT_799_MONOMER or MetaCyc_GHUT_1633_MONOMER | -
MNXR63926_i | thioredoxin + alkyl hydroperoxide <=> thioredoxin disulfide + H2O + a primary alcohol | intracellular | 1.11.1.15 | MetaCyc_GHUT_861_MONOMER or MetaCyc_GHUT_2244_MONOMER | -
MNXR61450_i | [protein]-disulfide + H2O + a primary alcohol <=> alkyl hydroperoxide + 2 peptidyl-cysteine | intracellular | 1.11.1.15 | MetaCyc_GHUT_2244_MONOMER | -
MNXR61487_i | a DNA containing 6-O-methylguanine + peptidyl-cysteine <=> DNA (without 6-O-methylguanine) + a protein-S-methyl-L-cysteine | intracellular | 2.1.1.63 | MetaCyc_GHUT_738_MONOMER or MetaCyc_GHUT_1216_MONOMER | -
phosphate-monoester phosphohydrolase | a primary alcohol + phosphate <=> phosphate monoester (0) + H2O | intracellular | 3.1.3.1, 3.1.3.2 | MetaCyc_GHUT_2256_MONOMER or MetaCyc_GHUT_2274_MONOMER or MetaCyc_GHUT_1709_MONOMER or MetaCyc_GHUT_1267_MONOMER or MetaCyc_GHUT_527_MONOMER | -
Glycerophosphodiester glycerophosphohydrolase | H2O + glycerol 1-phosphodiester <=> H(+) + sn-glycerol 3-phosphate(2-) + a primary alcohol | intracellular | 3.1.4.46 | MetaCyc_GHUT_2176_MONOMER | -
MNXR63856_i | sn-glycerol 1-phosphate(2-) + a diacylglycerol prolipoprotein <=> a prolipoprotein + sn-glycerol 3-phosphate(2-) | intracellular | - | MetaCyc_GHUT_1125_MONOMER | -
RXN-13805 | hexadecanedioyl-CoA: C37H60N7O19P3S + sn-glycerol 3-phosphate(2-) <=> CoA + 1-C16:0-DCA-2-LPA: C19H35O9P | intracellular | - | MetaCyc_GHUT_185_MONOMER | -
MNXR61474_i | thioredoxin + a protein-L-methionine-(R)-S-oxide <=> thioredoxin disulfide + H2O + L-methionine zwitterion | intracellular | 1.8.4.12 | MetaCyc_GHUT_1432_MONOMER | -
MNXR61744_i | H2O + a protein with N-terminal methionine <=> L-methionine zwitterion + a peptide | intracellular | 3.4.11.18 | MetaCyc_GHUT_2091_MONOMER | -
MNXR63596_i | thioredoxin + a protein-L-methionine-(S)-S-oxide <=> thioredoxin disulfide + H2O + L-methionine zwitterion | intracellular | 1.8.4.11 | MetaCyc_GHUT_93_MONOMER | -
O-acetyl-L-homoserine:methanethiol 3-amino-3-carboxypropyltransferase | H(+) + acetate + L-methionine zwitterion <=> methanethiol + O-acetyl-L-homoserine zwitterion | intracellular | 2.5.1.49, 4.2.99.10 | MetaCyc_GHUT_753_MONOMER | -
RXN-14007 | 1-methylthio-xylulose 5-phosphate: C6H11O7PS + 2 H(+) <=> 1-deoxy-D-xylulose 5-phosphate(2-) + methanethiol | intracellular | - | - | -
MNXR64198_i | thioredoxin <=> thioredoxin disulfide + 2 e(-) | intracellular | - | - | -
2'-Deoxyribonucleoside diphosphate:oxidized-thioredoxin 2'-oxidoreductase | thioredoxin + ribonucleoside diphosphate <=> thioredoxin disulfide + H2O + 2'-deoxyribonucleoside diphosphate | intracellular | 1.17.4.1 | MetaCyc_GHUT_740_MONOMER | -
MNXR61742_i | protein polypeptide chain <=> a peptide | intracellular | 3.4.11.15, 3.4.11.20, 3.4.11.21, 3.4.11.3, 3.4.11.6, 3.4.18.1, 3.4.21.-, 3.4.21.1, 3.4.21.10, 3.4.21.100, 3.4.21.102, 3.4.21.103, 3.4.21.106, 3.4.21.107, 3.4.21.108, 3.4.21.109, 3.4.21.112, 3.4.21.117, 3.4.21.118, 3.4.21.12, 3.4.21.19, 3.4.21.2, 3.4.21.20, 3.4.21.25, 3.4.21.26, 3.4.21.3, 3.4.21.34, 3.4.21.35, 3.4.21.36, 3.4.21.37, 3.4.21.39, 3.4.21.4, 3.4.21.48, 3.4.21.49, 3.4.21.50, 3.4.21.53, 3.4.21.57, 3.4.21.59, 3.4.21.61, 3.4.21.62, 3.4.21.63, 3.4.21.64, 3.4.21.65, 3.4.21.66, 3.4.21.67, 3.4.21.70, 3.4.21.71, 3.4.21.76, 3.4.21.78, 3.4.21.79, 3.4.21.80, 3.4.21.81, 3.4.21.82, 3.4.21.90, 3.4.21.91, 3.4.21.92, 3.4.21.93, 3.4.21.94, 3.4.21.96, 3.4.21.97, 3.4.21.99, 3.4.22.1, 3.4.22.10, 3.4.22.15, 3.4.22.16, 3.4.22.2, 3.4.22.25, 3.4.22.27, 3.4.22.3, 3.4.22.30, 3.4.22.31, 3.4.22.32, 3.4.22.33, 3.4.22.34, 3.4.22.35, 3.4.22.37, 3.4.22.38, 3.4.22.39, 3.4.22.41, 3.4.22.42, 3.4.22.43, 3.4.22.44, 3.4.22.46, 3.4.22.47, 3.4.22.48, 3.4.22.50, 3.4.22.51, 3.4.22.52, 3.4.22.6, 3.4.22.67, 3.4.22.7, 3.4.22.8, 3.4.23.1, 3.4.23.12, 3.4.23.16, 3.4.23.18, 3.4.23.19, 3.4.23.2, 3.4.23.20, 3.4.23.21, 3.4.23.22, 3.4.23.23, 3.4.23.24, 3.4.23.25, 3.4.23.26, 3.4.23.28, 3.4.23.29, 3.4.23.3, 3.4.23.30, 3.4.23.31, 3.4.23.32, 3.4.23.34, 3.4.23.40, 3.4.23.41, 3.4.23.42, 3.4.23.44, 3.4.23.47, 3.4.23.49, 3.4.23.5, 3.4.24.1, 3.4.24.11, 3.4.24.12, 3.4.24.15, 3.4.24.17, 3.4.24.18, 3.4.24.20, 3.4.24.21, 3.4.24.22, 3.4.24.23, 3.4.24.24, 3.4.24.25, 3.4.24.26, 3.4.24.27, 3.4.24.28, 3.4.24.29, 3.4.24.30, 3.4.24.31, 3.4.24.33, 3.4.24.34, 3.4.24.35, 3.4.24.36, 3.4.24.37, 3.4.24.38, 3.4.24.39, 3.4.24.40, 3.4.24.41, 3.4.24.42, 3.4.24.43, 3.4.24.44, 3.4.24.45, 3.4.24.46, 3.4.24.47, 3.4.24.48, 3.4.24.49, 3.4.24.50, 3.4.24.51, 3.4.24.52, 3.4.24.53, 3.4.24.54, 3.4.24.6, 3.4.24.60, 3.4.24.61, 3.4.24.62, 3.4.24.63, 3.4.24.65, 3.4.24.66, 3.4.24.67, 3.4.24.69, 3.4.24.72, 3.4.24.73, 3.4.24.74, 3.4.24.78, 3.4.24.81, 3.4.24.83, 3.4.24.85, 3.4.25.1, 5.3.4.1 | MetaCyc_GHUT_1884_MONOMER or MetaCyc_GHUT_1610_MONOMER or MetaCyc_GHUT_1485_MONOMER or MetaCyc_GHUT_21_MONOMER or MetaCyc_GHUT_1045_MONOMER or MetaCyc_GHUT_1082_MONOMER | -
MNXR62447_i | a peptide + a protein c-terminal S-farnesyl-L-cysteine <=> a protein S-farnesyl-L-cysteine | intracellular | 3.4.24.84 | MetaCyc_GHUT_1650_MONOMER | -
MNXR61786_i | H2O + a peptide with a leader sequence <=> a leader sequence + a peptide | intracellular | 3.4.21.89 | MetaCyc_GHUT_1613_MONOMER | -
MNXR61806_i | H2O + peptidoglycan <=> N-acetylmuramate + a peptide | intracellular | 3.4.24.32, 3.5.1.28 | MetaCyc_GHUT_2260_MONOMER | -
MNXR61809_i | H2O + a O-sialoglycoprotein <=> a peptide | intracellular | 3.4.24.57 | MetaCyc_GHUT_2140_MONOMER | -
MNXR61739_i | H2O + a peptide <=> an L-amino acid + a peptide | intracellular | 3.4.11.1, 3.4.11.14, 3.4.11.16, 3.4.11.9, 3.4.16.5, 3.4.17.1, 3.4.17.18, 3.4.17.19 | MetaCyc_GHUT_1034_MONOMER | -
MNXR61811_i | a mitochondrial preprotein including a mitochondrial targeting sequence <=> a processed mitochondrial protein + a peptide | intracellular | 3.4.24.64 | MetaCyc_GHUT_2001_MONOMER | -
MNXR22348_i | NADH(2-) + H2O <=> (6S)-6beta-hydroxy-1,4,5,6-tetrahydronicotinamide adenine dinucleotide | intracellular | - | - | -
MNXR22349_i | NADH(2-) + H2O <=> (6R)-6beta-hydroxy-1,4,5,6-tetrahydronicotinamide adenine dinucleotide | intracellular | - | - | -
MNXR62608_i | CO(2) + phosphoenolpyruvate + IDP <=> ITP(3-) + oxaloacetate | intracellular | 4.1.1.32 | MetaCyc_GHUT_53_MONOMER | -
MNXR62640_i | 2 H(+) + 2-Methyl-4-amino-5-hydroxymethylpyrimidine diphosphate + 2-(2-carboxy-4-methylthiazol-5-yl)ethyl phosphate <=> diphosphate(3-) + CO(2) + thiamine(1+) monophosphate(2-) | intracellular | 2.5.1.3 | MetaCyc_GHUT_1040_MONOMER or MetaCyc_GHUT_1041_MONOMER | -
MNXR62641_i | 2 H(+) + 2-Methyl-4-amino-5-hydroxymethylpyrimidine diphosphate + (R,Z)- 2-(2-carboxy-4-methylthiazol-5(2H)-ylidene)ethyl phosphate <=> diphosphate(3-) + CO(2) + thiamine(1+) monophosphate(2-) | intracellular | 2.5.1.3 | MetaCyc_GHUT_1040_MONOMER or MetaCyc_GHUT_1041_MONOMER | -
R03758 | 2 H(+) + L-2-amino-3-oxobutanoate <=> ammonioacetone + CO(2) | intracellular | 1.1.1.103 | - | -
MNXR63219_i | H(+) + a 2(R)-hydroperoxy fatty acid <=> CO(2) + H2O + fatty aldehyde | intracellular | - | - | -
MNXR62231_i | 2-Hydroxymuconate semialdehyde + CO(2) <=> H(+) + H(+) + 2-hydroxy-5-carboxymuconate-6-semialdehyde | intracellular | - | - | -
MNXR21085_i | H(+) + 2-hydroxy-5-carboxymuconate-6-semialdehyde <=> 3,4-dihydroxybenzoate + dioxygen | intracellular | - | - | -
MNXR61914_i | 2 H2O + 4 ferricytochrome c <=> 4 a reduced c-type cytochrome + dioxygen | intracellular | 1.9.3.1 | - | -
MNXR61915_i | 2 H2O + 2 ferricytochrome c <=> 2 a reduced c-type cytochrome + hydrogen peroxide | intracellular | 1.11.1.5 | MetaCyc_GHUT_1029_MONOMER | -
MNXR61920_i | 2 H(+) + 2 a reduced c-type cytochrome + pyruvate <=> 2 ferricytochrome c + (R)-lactate | intracellular | 1.1.2.4 | MetaCyc_GHUT_732_MONOMER | -
superoxide:superoxide oxidoreductase | 2 H(+) + 2 superoxide <=> hydrogen peroxide + dioxygen | intracellular | 1.15.1.1 | MetaCyc_GHUT_1232_MONOMER | -
MNXR19333_i | nitroethane + dioxygen <=> nitrite + acetaldehyde + MNXM9214_i | intracellular | 1.13.12.16 | MetaCyc_GHUT_627_MONOMER | -
MNXR1047_i | 2 H2O + acetaldehyde <=> hydrogen peroxide + ethanol | intracellular | 1.11.1.6 | MetaCyc_GHUT_155_MONOMER or MetaCyc_GHUT_2141_MONOMER | -
MNXR23435_i | ethanol + phosphate <=> ethyl phosphate(2-) + H2O | intracellular | 3.1.3.1 | MetaCyc_GHUT_2256_MONOMER or MetaCyc_GHUT_2274_MONOMER or MetaCyc_GHUT_1709_MONOMER | -
L-phenylalanine,tetrahydrobiopterin:oxygen oxidoreductase(4-hydroxylating) | 5,6,7,8-tetrahydrobiopterin + dioxygen + L-phenylalanine <=> 4a-hydroxytetrahydrobiopterin + L-tyrosine zwitterion | intracellular | 1.14.16.1 | - | -
MNXR22215_i | 2 Fe(2+) + 2 dioxygen <=> 2 Fe(3+) + 2 superoxide | intracellular | - | - | -
MNXR62621_i | H(+) + Fe(2+) + hydrogen peroxide <=> Fe(3+) + H2O + hydroxyl | intracellular | - | - | -
MNXR62372_i | H(+) + 8-oxo-dGTP <=> dGTP(3-) + hydroxyl | intracellular | - | - | -
MNXR62371_i | H(+) + 8-oxo-GTP <=> GTP + hydroxyl | intracellular | - | - | -
MNXR20389_i | glycine + a [glycine-cleavage complex H protein] N6-lipoyl-L-lysine <=> a [glycine-cleavage complex H protein] N6-aminomethyldihydrolipoyl-L-lysine + CO(2) | intracellular | 1.4.4.2 | MetaCyc_GHUT_1864_MONOMER or MetaCyc_GHUT_178_MONOMER or MetaCyc_GHUT_552_MONOMER | -
MNXR63196_i | 2 H(+) + diphosphate(3-) + AMP + a [tRNAIle2]-2-lysidine34 <=> a [tRNAIle2]-cytidine34 + ATP + L-lysinium(1+) | intracellular | 6.3.4.19 | MetaCyc_GHUT_558_MONOMER | -
MNXR24304_i | diphosphate(3-) + AMP + MONOMER0-4166 + phosphate <=> carbamoyl phosphate(2-) + EG10487-MONOMER + ATP | intracellular | 2.1.3.- | MetaCyc_GHUT_1688_MONOMER | -
geranylgeranyl-diphosphate:geranylgeranyl-diphosphate geranylgeranyltransferase | 2 Geranylgeranyl diphosphate <=> 2 diphosphate(3-) + all-trans-phytoene | intracellular | 2.5.1.-, 2.5.1.99 | MetaCyc_GHUT_1552_MONOMER | -
MNXR62927_i | 2 trans,trans,cis-Geranylgeranyl diphosphate <=> 2 diphosphate(3-) + 15-cis-phytoene | intracellular | 2.5.1.32 | MetaCyc_GHUT_1552_MONOMER | -
MNXR5047_i | H2O + thiamine(1+) monophosphate(2-) <=> thiamine(1+) + phosphate | intracellular | 3.1.3.2 | MetaCyc_GHUT_1267_MONOMER or MetaCyc_GHUT_527_MONOMER | -
MNXR57101_i | H(+) + AMP + Thiamine diphosphate <=> ATP + thiamine(1+) | intracellular | 2.7.6.2 | - | -
MNXR24116_i | H(+) + S-adenosyl-L-homocysteine + a [protein]-N5-methyl-L-glutamine <=> S-adenosyl-L-methionine + a [protein]-L-glutamine | intracellular | - | MetaCyc_GHUT_1630_MONOMER | -
MNXR57496_i | H(+) + ascorbate + L-dehydroascorbate <=> 2 Ascorbate radical | intracellular | 1.11.1.11 | - | -
MNXR56782_i | 2 H2O + 2 Ascorbate radical <=> 2 H(+) + 2 ascorbate + hydrogen peroxide | intracellular | 1.11.1.11 | - | -
MNXR22154_i | H(+) + 2 ascorbate + hydrogen peroxide <=> ascorbate + 2 H2O + L-dehydroascorbate | intracellular | 1.11.1.11 | - | -